One subsystem of GCA_000011065.1 (dienerlab/2026_strain_course), a genome-scale metabolic model of an organism or community that the file does not name: 4 reactions and 2 genes.

1. ATP:butanoate 1-phosphotransferase, EC 2.7.2.7, 2.7.2.1, 2.7.2.15, 2.7.2.14
   ATP + Butyrate ⇌ ADP + Butanoylphosphate  (cytosol)
   Genes: AE015928_1_2608

2. ATP:branched-chain-fatty-acid 1-phosphotransferase, EC 2.7.2.7, 2.7.2.1, 2.7.2.15, 2.7.2.14
   H+ + ATP + Isobutyrate ⇌ ADP + 2-Methylpropionyl phosphate  (cytosol)
   Genes: AE015928_1_2608

3. pyruvate ferredoxin oxidoreductase, EC 1.2.7.1
   CO2 + H+ + Acetyl-CoA + 2 Reducedferredoxin ⇌ Pyruvate + CoA + 2 Oxidizedferredoxin  (cytosol)

4. Butyryl-CoA dehydrogenase (Etf complex), EC 1.3.1.109
   2 NADH + 2 Oxidizedferredoxin + Crotonyl-CoA → 2 NAD + Butyryl-CoA + 2 Reducedferredoxin  (cytosol)
   Genes: AE015928_1_1853

Genes: AE015928_1_2608, AE015928_1_1853

Subsystem: pyruvate fermentation to butanoate